One subsystem of AGORA2 Staphylococcus epidermidis NIHLM067, a genome-scale metabolic model of Staphylococcus epidermidis NIHLM067, version 2.01: 3 reactions and 3 genes.

reaction | equation | compartment | EC | gene rule | PMID
6, 7-Dihydropteridine Reductase | 6,7-dihydrobiopterin + H+ + NADH -> NAD+ + 5,6,7,8-tetrahydrobiopterin | cytosol | 1.5.1.34 | HMPREF9991_RS04770 or HMPREF9991_RS05250 | -
GTP Cyclohydrolase I | GTP + H2O -> 7,8-dihydroneopterin 3-triphosphate(4-) + Formate + H+ | cytosol | 3.5.4.16 | 979203.3.123_2.peg | -
NADPH:6, 7-Dihydropteridine Oxidoreductase Ec:1.5.1.34 | 6,7-dihydrobiopterin + H+ + NADPH -> NADP+ + 5,6,7,8-tetrahydrobiopterin | cytosol | - | HMPREF9991_RS05250 or HMPREF9991_RS04770 | -

Subsystem: Tetrahydrobiopterin metabolism